Glutathione metabolism in Caldicellulosiruptor bescii (strain ATCC BAA-1888 / DSM 6725 / Z-1320)
Subsystem of Path2Models BMID000000140995, a genome-scale metabolic model of Caldicellulosiruptor bescii (strain ATCC BAA-1888 / DSM 6725 / Z-1320). It holds 10 reactions and 5 genes.
The model assigns no subsystems; reactions are grouped by the KEGG pathway of their KEGG reaction, so a group may be only a fragment of its pathway. Arrows are two-way because the pipeline did not curate directions.

reaction | equation | compartment | EC | gene rule | PMID
S-adenosylmethioninamine:spermidine 3-aminopropyltransferase | H(+) + 5'-S-methyl-5'-thioadenosine + spermine(4+) ⇌ spermidine(3+) + S-adenosylmethioninaminium | intracellular | 2.5.1.16, 2.5.1.22 | speE | -
S-adenosylmethioninamine:putrescine 3-aminopropyltransferase | H(+) + spermidine(3+) + 5'-S-methyl-5'-thioadenosine ⇌ putrescine + S-adenosylmethioninaminium | intracellular | 2.5.1.16 | speE or MetaCyc_GH8H_1333_MONOMER | -
S-adenosylmethioninamine:cadaverine 3-aminopropyltransferase | H(+) + 5'-S-methyl-5'-thioadenosine + aminopropylcadaverine ⇌ S-adenosylmethioninaminium + cadaverine | intracellular | 2.5.1.16 | speE | -
Isocitrate:NADP+ oxidoreductase (decarboxylating) | CO(2) + 2-oxoglutarate + NADPH ⇌ NADP(+) + isocitrate(3-) | intracellular | 1.1.1.42 | ATHE_RS02595 | -
D-glucose-6-phosphate:NADP+ 1-oxidoreductase | H(+) + 6-O-phosphono-D-glucono-1,5-lactone + NADPH ⇌ NADP(+) + beta-D-glucose 6-phosphate(2-) | intracellular | 1.1.1.49 | - | -
6-phospho-D-gluconate:NADP+ 2-oxidoreductase (decarboxylating) | CO(2) + D-ribulose 5-phosphate(2-) + NADPH ⇌ 6-phosphonatooxy-D-gluconate + NADP(+) | intracellular | 1.1.1.-, 1.1.1.44 | MetaCyc_GH8H_2023_MONOMER | -
5-oxo-L-proline amidohydrolase (ATP-hydrolysing) | 2 H2O + ATP + 5-oxo-L-prolinate ⇌ H(+) + ADP + L-glutamate + phosphate | intracellular | 3.5.2.9 | MetaCyc_GH8H_1051_MONOMER | -
(5-L-Glutamyl)-L-amino-acid 5-glutamyltransferase (cyclizing) | H(+) + an L-amino acid + 5-oxo-L-prolinate ⇌ 5-L-glutamyl amino acid | intracellular | 2.3.2.4 | - | -
glutathione:L-amino-acid 5-glutamyltransferase | H(+) + an L-amino acid + glutathione ⇌ 5-L-glutamyl amino acid + L-cysteinylglycine | intracellular | 2.3.2.2 | - | -
L-cysteinylglycine dipeptidase | H2O + L-cysteinylglycine ⇌ glycine + L-cysteine zwitterion | intracellular | 3.4.11.1, 3.4.11.2, 3.4.11.23, 3.4.13.-, 3.4.13.18, 3.4.13.3 | - | -

Genes: speE, MetaCyc_GH8H_1333_MONOMER, ATHE_RS02595, MetaCyc_GH8H_1051_MONOMER, MetaCyc_GH8H_2023_MONOMER